# Cardiolipin Biosynthesis CL(14:1(9Z)/16:1(9Z)/18:1(9Z)/18:1(9Z)) (SMP0010383, PW011241)

Organism: Saccharomyces cerevisiae
Category: Metabolite Pathway / Metabolic

## Summary
The biosynthesis of cardiolipin (CL) begins in the endoplasmic reticulum. Glycerone phosphate interacts with an NADPH resulting in the release of NADP and glycerol 3-phosphate. Glycerol 3-phosphate reacts with glycerol-3-phosphate O-acyltransferase resulting in the release of 1-acyl-sn-glycerol 3-phosphate (lysophosphatidic acid or LysoPA). The resulting compound reacts with an acyl-CoA via lysophosphatidate acyltransferase, resulting in the release of a phosphatidic acid (PA or 1,2-diacyl-sn-glycerol 3-phosphate). Phosphatidic acid is transported to the mitochondrial outer membrane. Once in, it gets transported into the mitochondrial inner membrane. The phosphatidic acid reacts with cytidine triphosphate through a phosphatidate cytidyltransferase resulting in the release of a CDP-diacylglycerol (CDP-DG). The resulting compound reacts with a glycerol 3-phosphate through a CDP-diacylglycerol-glycerol-3-phosphate 3-phosphatidyltransferase resulting in the release of cytidine monophosphate and phosphatidylglycerophosphate (PGP). PGP reacts with phosphatidylglycerophosphatase GEP4 resulting in the release of phosphatidylglycerol (PG). PG reacts with a CDP-DG through a cardiolipin synthase resulting in the release of CL and cytidine monophosphate. Cardiolipin remodelling begins with the removal of an acyl chain to form 1-monolysocardiolipin (1-MLCL) via the lipase Cld1p. This is followed by the enzyme Taz1p transferring an acyl chain from a phospholipid (e.g. phosphatidylcholine) to reform cardiolipin.

## Proteins
Glycerol-3-phosphate O-acyltransferase 2 (GPT2, P36148); Glycerol-3-phosphate O-acyltransferase 1 (SCT1, P32784); acyl-CoA:lyso-phospholipid acyltransferase (ALE1, Q08548); Probable 1-acyl-sn-glycerol-3-phosphate acyltransferase (SLC1, P33333); Lipase 4 (TGL4, P36165); Lysophosphatidic acid:oleoyl-CoA acyltransferase 1 (LOA1, Q06508); Lipase 5 (TGL5, Q12043); CDP-diacylglycerol--glycerol-3-phosphate 3-phosphatidyltransferase (PGS1, P25578); Phosphatidate cytidylyltransferase, mitochondrial (TAM41, P53230); Phosphatidylglycerophosphatase GEP4, mitochondrial (GEP4, P38812); Protein UPS1, mitochondrial (UPS1, Q05776); Mitochondrial distribution and morphology protein 34 (MDM34, P53083); Phosphatidate cytidylyltransferase (CDS1, P38221); Mitochondrial distribution and morphology protein 35 (MDM35, O60200); Maintenance of mitochondrial morphology protein 1 (MMM1, P41800); Mitochondrial distribution and morphology protein 10 (MDM10, P18409); Mitochondrial distribution and morphology protein 12 (MDM12, Q92328); Cardiolipin synthase (CMP-forming) (CRD1, Q07560); lipase Cldp1 (CENPK1137D_3078, N1P9W4); transacylase Taz1p (CENPK1137D_1833, N1NWI7)

## Metabolites
(2E)-Hexadecenoyl-CoA; 1-MLCL(0:0/16:0/16:0/16:0); 1-palmitoylglycerol 3-phosphate; 2-MLCL(16:0/16:0/16:0/0:0); CDP-DG(14:1(9Z)/16:1(9Z)); CDP-DG(18:1(9Z)/18:1(9Z)); CL(14:1(9Z)/16:1(9Z)/18:1(9Z)/18:1(9Z)); Coenzyme A; Cytidine monophosphate; Cytidine triphosphate; Glycerol 3-phosphate; Glycerone phosphate; Hydrogen Ion; NADP; NADPH; PA(14:1(9Z)/16:1(9Z)); PG(14:1(9Z)/16:1(9Z)); PGP(14:1(9Z)/16:1(9Z)); Palmityl-CoA; Phosphate; Pyrophosphate; Water

## Reactions and transport
1. Hydrogen Ion + Glycerone phosphate + NADPH => NADP + Glycerol 3-phosphate
2. (2E)-Hexadecenoyl-CoA + Glycerol 3-phosphate => Coenzyme A + 1-palmitoylglycerol 3-phosphate; catalyst: Glycerol-3-phosphate O-acyltransferase (GPT2, SCT1)
3. Palmityl-CoA + 1-palmitoylglycerol 3-phosphate => Coenzyme A + PA(14:1(9Z)/16:1(9Z)); catalyst: oleoyl-CoA: lysophosphatidate acyltransferase (LOA1, ALE1, TGL4, SLC1, TGL5)
4. Transport: PA(14:1(9Z)/16:1(9Z)) [Mitochondrial Outer Membrane] => PA(14:1(9Z)/16:1(9Z)) [Inner Membrane]; transporter: Ups1/Mdm35p heterodimer (UPS1, MDM35)
5. Transport: PA(14:1(9Z)/16:1(9Z)) [Endoplasmic Reticulum] => PA(14:1(9Z)/16:1(9Z)) [Mitochondrial Outer Membrane]; transporter: ERMES COMPLEX (MMM1, MDM12, MDM10, MDM34)
6. PA(14:1(9Z)/16:1(9Z)) + Cytidine triphosphate + Hydrogen Ion => CDP-DG(14:1(9Z)/16:1(9Z)) + Pyrophosphate; catalyst: Phosphatidate cytidylyltransferase (CDS1, TAM41); EC 2.7.7.41
7. CDP-DG(14:1(9Z)/16:1(9Z)) + Glycerol 3-phosphate => PGP(14:1(9Z)/16:1(9Z)) + Cytidine monophosphate + Hydrogen Ion; catalyst: CDP-diacylglycerol--glycerol-3-phosphate 3-phosphatidyltransferase (PGS1); EC 2.7.8.5
8. PGP(14:1(9Z)/16:1(9Z)) + Water => PG(14:1(9Z)/16:1(9Z)) + Phosphate; catalyst: Phosphatidylglycerophosphatase GEP4, mitochondrial (GEP4); EC 3.1.3.27
9. PG(14:1(9Z)/16:1(9Z)) + CDP-DG(18:1(9Z)/18:1(9Z)) => Cytidine monophosphate + Hydrogen Ion + CL(14:1(9Z)/16:1(9Z)/18:1(9Z)/18:1(9Z)); catalyst: Cardiolipin synthase (CMP-forming) (CRD1); EC 2.7.8.41
10. CL(14:1(9Z)/16:1(9Z)/18:1(9Z)/18:1(9Z)) => CL(14:1(9Z)/16:1(9Z)/18:1(9Z)/18:1(9Z)) (the change is not specified)
11. CL(14:1(9Z)/16:1(9Z)/18:1(9Z)/18:1(9Z)) => 1-MLCL(0:0/16:0/16:0/16:0); catalyst: lipase Cldp1 (CENPK1137D_3078)
12. 1-MLCL(0:0/16:0/16:0/16:0) => 2-MLCL(16:0/16:0/16:0/0:0)
13. 2-MLCL(16:0/16:0/16:0/0:0) => 2-MLCL(16:0/16:0/16:0/0:0) (the change is not specified)
14. 2-MLCL(16:0/16:0/16:0/0:0) => CL(14:1(9Z)/16:1(9Z)/18:1(9Z)/18:1(9Z)); catalyst: transacylase Taz1p (CENPK1137D_1833)

## References
PMID 8196651, PMID 7961476, PMID 15210723, PMID 7476212, PMID 8789261, PMID 9169874, PMID 11544256, PMID 8196765, PMID 24374639, PMID 7608137, PMID 1332308, PMID 8972579, PMID 8203164